Drug metabolism - cytochrome P450 in Planktothrix agardhii
Subsystem of Planktothrix_agardhii_NIVA-CYA_56_3_net_KBase_model (jackmeersman/ComputationalBiologyResearch), a genome-scale metabolic model of Planktothrix agardhii. It holds 4 reactions and 3 genes.
The model file names no subsystems; reactions are grouped by the subsystem or pathway that their identifiers have in BiGG, VMH, KEGG or MetaCyc, so a group may be only a fragment of its pathway.

1. 4 glutathionyl cyclophosphamide hydrolase, EC 2.5.1.18
   GSH + Aldophosphamide <=> H2O + 4-Glutathionyl cyclophosphamide  (cytosol_0)
   Genes: kb|g.215753.CDS.3994

2. 4-hydroxy-5-phenyltetrahydro-1,3-oxazin-2-one:NAD+ oxidoreductase, EC 1.1.1.1
   NAD + 4-Hydroxy-5-phenyltetrahydro-1,3-oxazin-2-one <=> NADH + H+ + 5-Phenyl-1,3-oxazinane-2,4-dione  (cytosol_0)
   Genes: kb|g.215753.CDS.2619 or kb|g.215753.CDS.4467

3. alcophosphamide:NAD+ oxidoreductase, EC 1.1.1.1
   NADH + H+ + Aldophosphamide <=> NAD + Alcophosphamide  (cytosol_0)
   Genes: kb|g.215753.CDS.4467 or kb|g.215753.CDS.2619

4. 2-phenyl-1,3-propanediol monocarbamate:NAD+ oxidoreductase, EC 1.1.1.1
   NAD + 2-Phenyl-1,3-propanediol monocarbamate <=> NADH + H+ + 3-Carbamoyl-2-phenylpropionaldehyde  (cytosol_0)
   Genes: kb|g.215753.CDS.4467 or kb|g.215753.CDS.2619